AGORA2 Bacteroides vulgatus ERR2221256: Aminosugar metabolism
Organism: Bacteroides vulgatus ERR2221256
17 reactions and 31 genes.

reaction | equation | compartment | EC | gene rule | PMID
N-Acetylglucosamine-6-Phosphate Deacetylase | N-acetyl-D-glucosamine 6-phosphate(2-) + H2O => Acetate + D-Glucosamine 6-phosphate | cytosol | 3.5.1.25 | ERR2221256.contigs.RAST.CDS.1874 or ERR2221256.contigs.RAST.CDS.2930 | -
Glucosamine-6-Phosphate Deaminase | D-Glucosamine 6-phosphate + H2O => D-Fructose 6-phosphate + Ammonium | cytosol | 3.5.99.6 | ERR2221256.contigs.RAST.CDS.2917 or ERR2221256.contigs.RAST.CDS.2916 | -
Glutamine-Fructose-6-Phosphate Transaminase | D-Fructose 6-phosphate + L-glutamine => D-Glucosamine 6-phosphate + L-glutamate | cytosol | 2.6.1.16 | ERR2221256.contigs.RAST.CDS.4328 | -
Hexosaminidase | N,N-diacetylchitobiose + H2O <=> 2 N-acetyl-D-glucosamine | cytosol | 3.2.1.52 | ERR2221256.contigs.RAST.CDS.1055 or ERR2221256.contigs.RAST.CDS.3486 or ERR2221256.contigs.RAST.CDS.2276 or ERR2221256.contigs.RAST.CDS.2521 or ERR2221256.contigs.RAST.CDS.2374 or ERR2221256.contigs.RAST.CDS.2939 or ERR2221256.contigs.RAST.CDS.3061 or ERR2221256.contigs.RAST.CDS.1656 or ERR2221256.contigs.RAST.CDS.2935 or ERR2221256.contigs.RAST.CDS.2933 or ERR2221256.contigs.RAST.CDS.2120 | -
N-Acetylglucosamine 2-Epimerase | N-acetyl-D-glucosamine <=> N-acetyl-D-mannosamine | cytosol | 5.1.3.8 | ERR2221256.contigs.RAST.CDS.2914 | -
N-acetylneuraminate synthase | N-acetyl-D-mannosamine + H2O + Phosphoenolpyruvate => N-acetylneuraminate + phosphate | cytosol | 2.5.1.56, 4.1.3.19 | ERR2221256.contigs.RAST.CDS.1598 | -
N-Acetylneuraminate lyase | N-acetylneuraminate => N-acetyl-D-mannosamine + Pyruvate | cytosol | 4.1.3.3 | ERR2221256.contigs.RAST.CDS.2913 | -
UDP-N-acetyl-D-glucosamine 2-epimerase (Hydrolysis) | H2O + UDP-N-acetyl-alpha-D-glucosamine(2-) <=> N-acetyl-D-mannosamine + H+ + UDP | cytosol | 3.2.1.183, 5.1.3.14, 5.1.3.7 | ERR2221256.contigs.RAST.CDS.961 or ERR2221256.contigs.RAST.CDS.1595 | -
CMP Sialic Acid Synthase | N-acetylneuraminate + CTP => CMP-N-acetyl-beta-neuraminate(2-) + Diphosphate | cytosol | 2.7.7.43 | ERR2221256.contigs.RAST.CDS.1599 | -
Hexokinase (D-Glucosamine:ATP) | ATP + D-Glucosamine => ADP + D-Glucosamine 6-phosphate + H+ | cytosol | 2.7.1.1, 2.7.1.8 | - | -
UDP-N-Acetylglucosamine Diphosphorylase | N-Acetyl-D-glucosamine 1-phosphate + H+ + UTP => Diphosphate + UDP-N-acetyl-alpha-D-glucosamine(2-) | cytosol | 2.7.7.23 | - | -
UDP-N-acetylglucosamine 2-epimerase | UDP-N-acetyl-alpha-D-glucosamine(2-) <=> UDP-N-acetyl-D-mannosamine | cytosol | 5.1.3.14 | ERR2221256.contigs.RAST.CDS.1595 or ERR2221256.contigs.RAST.CDS.961 | -
beta-1,4-N-acetylmannosaminyltransferase | UDP-N-acetyl-D-mannosamine + Undecaprenyl diphospho N-acetyl-glucosamine <=> N-Acetyl-beta-D-mannosaminyl-1,4-N-acetyl-D- glucosaminyldiphosphoundecaprenol + H+ + UDP | cytosol | 2.4.1.187 | ERR2221256.contigs.RAST.CDS.882 or ERR2221256.contigs.RAST.CDS.4415 | -
UDP-N-Acetylglucosamine 4-Epimerase | UDP-N-acetyl-alpha-D-glucosamine(2-) <=> UDP-N-acetyl-D-galactosamine(2-) | cytosol | 5.1.3.7 | ERR2221256.contigs.RAST.CDS.1771 or ERR2221256.contigs.RAST.CDS.4409 or ERR2221256.contigs.RAST.CDS.618 | -
UDP-N-acetylglucosamine acyltransferase | (R)-3-Hydroxytetradecanoyl-[acyl-carrier protein] + UDP-N-acetyl-alpha-D-glucosamine(2-) <=> acyl carrier protein + UDP-3-O-(3-hydroxytetradecanoyl)-N-acetylglucosamine | cytosol | 2.3.1.129 | ERR2221256.contigs.RAST.CDS.2536 or ERR2221256.contigs.RAST.CDS.2116 | -
UDP-N-acetylglucosamine 1-carboxyvinyltransferase (EC 2.5.1.7) | Phosphoenolpyruvate + UDP-N-acetyl-alpha-D-glucosamine(2-) <=> phosphate + UDP-N-acetyl-3-O-(1-carboxyvinyl)-D-glucosamine | cytosol | 2.5.1.7 | ERR2221256.contigs.RAST.CDS.3121 | -
UDPgalactopyranose mutase | UDP-D-galactose(2-) => UDP-D-galacto-1,4-furanose | cytosol | 5.4.99.9 | ERR2221256.contigs.RAST.CDS.2588 | -

Genes: ERR2221256.contigs.RAST.CDS.2914, ERR2221256.contigs.RAST.CDS.1598, ERR2221256.contigs.RAST.CDS.2913, ERR2221256.contigs.RAST.CDS.1874, ERR2221256.contigs.RAST.CDS.2930, ERR2221256.contigs.RAST.CDS.1055, ERR2221256.contigs.RAST.CDS.3486, ERR2221256.contigs.RAST.CDS.2276, ERR2221256.contigs.RAST.CDS.2521, ERR2221256.contigs.RAST.CDS.2374, ERR2221256.contigs.RAST.CDS.2939, ERR2221256.contigs.RAST.CDS.3061, ERR2221256.contigs.RAST.CDS.1656, ERR2221256.contigs.RAST.CDS.2935, ERR2221256.contigs.RAST.CDS.2933, ERR2221256.contigs.RAST.CDS.2120, ERR2221256.contigs.RAST.CDS.1599, ERR2221256.contigs.RAST.CDS.2917, ERR2221256.contigs.RAST.CDS.2916, ERR2221256.contigs.RAST.CDS.4328, ERR2221256.contigs.RAST.CDS.882, ERR2221256.contigs.RAST.CDS.4415, ERR2221256.contigs.RAST.CDS.1595, ERR2221256.contigs.RAST.CDS.961, ERR2221256.contigs.RAST.CDS.1771, ERR2221256.contigs.RAST.CDS.4409, ERR2221256.contigs.RAST.CDS.618, ERR2221256.contigs.RAST.CDS.2536, ERR2221256.contigs.RAST.CDS.2116, ERR2221256.contigs.RAST.CDS.3121, ERR2221256.contigs.RAST.CDS.2588